nylon-6 oligomer degradation in an organism or community that the file does not name
Subsystem of metaCycRxns (SysBioChalmers/RAVEN), a genome-scale metabolic model of an organism or community that the file does not name. It holds 7 reactions.

- epsilon-Caprolactam + H2O => Epsilcapramine. 2-Hydroxy-cyclohexan-1-one amidohydrolase, no gene assigned.
- 2-Oxoglutarate + Epsilcapramine <=> 6-Oxohexanoate + L-Glutamate. 6-aminohexanoate transaminase, no gene assigned.
- 6-Oxohexanoate + NADP + H2O => Adipate + NADPH + 2 H+. 6-Oxohexanoate:NADP oxidoreductase (EC 1.2.1.63), no gene assigned.
- 1,8-Diazacyclotetradecane-2,9-dione + H2O => N-(6-Aminohexanoyl)-6-aminohexanoate. 1,8-Diazacyclotetradecane-2,9-dione lactamhydrolase (EC 3.5.2.12), no gene assigned.
- N-(6-Aminohexanoyl)-6-aminohexanoate + H2O => 2 Epsilcapramine. N-(6-Aminohexanoyl)-6-aminohexanoate amidohydrolase (EC 3.5.1.46), no gene assigned.
- 6-aminohexanoate oligomer + n WATER => n CPD-884. RXN-14377 (EC 3.5.1.46), no gene assigned.
- 6-aminohexanoate oligomer + n WATER => n CPD-3923. 2,6-beta-D-Fructan fructanohydrolase (EC 3.5.1.117), no gene assigned. PMID 22187439, 8285701, 17827307.